Cardiolipin Biosynthesis CL(i-13:0/a-13:0/i-17:0/i-16:0) (SMP0055471, PW056388)

Organism: Homo sapiens
Category: Disease

Summary:
Cardiolipin (CL) is an important component of the inner mitochondrial membrane where it constitutes about 20% of the total lipid composition. It is essential for the optimal function of numerous enzymes that are involved in mitochondrial energy metabolism. (Wikipedia) Cardiolipin biosynthesis occurs mainly in the mitochondria, but there also exists an alternative synthesis route for CDP-diacylglycerol that takes place in the endoplasmic reticulum. This second route may supplement this pathway. All membrane-localized enzymes are coloured dark green in the image. First, dihydroxyacetone phosphate (or glycerone phosphate) from glycolysis is used by the cytosolic enzyme glycerol-3-phosphate dehydrogenase [NAD(+)] to synthesize sn-glycerol 3-phosphate. Second, the mitochondrial outer membrane enzyme glycerol-3-phosphate acyltransferase esterifies an acyl-group to the sn-1 position of sn-glycerol 3-phosphate to form 1-acyl-sn-glycerol 3-phosphate (lysophosphatidic acid or LPA). Third, the enzyme 1-acyl-sn-glycerol-3-phosphate acyltransferase converts LPA into phosphatidic acid (PA or 1,2-diacyl-sn-glycerol 3-phosphate) by esterifying an acyl-group to the sn-2 position of the glycerol backbone. PA is then transferred to the inner mitochondrial membrane to continue cardiolipin synthesis. Fourth, magnesium-dependent phosphatidate cytidylyltransferase catalyzes the conversion of PA into CDP-diacylglycerol. Fifth, CDP-diacylglycerol--glycerol-3-phosphate 3-phosphatidyltransferase synthesizes phosphatidylglycerophosphate (PGP). Sixth, phosphatidylglycerophosphatase and protein-tyrosine phosphatase dephosphorylates PGP to form phosphatidylglycerol (PG). Last, cardiolipin synthase catalyzes the synthesis of cardiolipin by transferring a phosphatidyl group from a second CDP-diacylglycerol to PG. It requires a divalent metal cation cofactor. Newly synthesized cardiolipins undergo remodeling, a process carried out by the enzyme tafazzin. A mutated tafazzin gene disrupts this post-synthetic remodeling and causes Barth syndrome (BTHS), an X-linked human disease (PMID: 16973164). BTHS patients seem to lack acyl specificity and consequently, many potential cardiolipin species can exist (PMID: 16226238).

Reactions:
1. NADH + Dihydroxyacetone phosphate + Hydrogen Ion => NAD + Glycerol 3-phosphate; enzyme: Glycerol-3-phosphate dehydrogenase [NAD(+)], cytoplasmic (GPD1)
2. Isotridecanoyl-CoA + Glycerol 3-phosphate => Coenzyme A + LPA(i-13:0/0:0); enzyme: Glycerol-3-phosphate acyltransferase 1, mitochondrial (GPAM)
3. Anteisotridecanoyl-CoA + LPA(i-13:0/0:0) => Coenzyme A + PA(i-13:0/a-13:0); enzyme: 1-acyl-sn-glycerol-3-phosphate acyltransferase epsilon (AGPAT5)
4. Cytidine triphosphate + PA(i-13:0/a-13:0) => CDP-DG(i-13:0/a-13:0) + Pyrophosphate; enzyme: Phosphatidate cytidylyltransferase 2 (CDS2); EC 2.7.7.41
5. CDP-DG(i-13:0/a-13:0) + Glycerol 3-phosphate => Cytidine monophosphate + PGP(i-13:0/a-13:0); enzyme: CDP-diacylglycerol--glycerol-3-phosphate 3-phosphatidyltransferase, mitochondrial (PGS1); EC 2.7.8.5
6. PGP(i-13:0/a-13:0) + Water => PG(i-13:0/a-13:0) + Phosphate; enzyme: Phosphatidylglycerophosphatase and protein-tyrosine phosphatase 1 (PTPMT1)
7. CDP-DG(i-17:0/i-16:0) + PG(i-13:0/a-13:0) => CL(i-13:0/a-13:0/i-17:0/i-16:0) + Cytidine monophosphate; enzyme: Cardiolipin synthase (CRLS1)

Linked pathways:
Glycolysis via Dihydroxyacetone phosphate

Proteins:
Phosphatidate cytidylyltransferase 2 (CDS2, O95674); Cardiolipin synthase (CRLS1, Q9UJA2); CDP-diacylglycerol--glycerol-3-phosphate 3-phosphatidyltransferase, mitochondrial (PGS1, Q32NB8); Glycerol-3-phosphate acyltransferase 1, mitochondrial (GPAM, Q9HCL2); Glycerol-3-phosphate dehydrogenase [NAD(+)], cytoplasmic (GPD1, P21695); Phosphatidylglycerophosphatase and protein-tyrosine phosphatase 1 (PTPMT1, Q8WUK0); 1-acyl-sn-glycerol-3-phosphate acyltransferase epsilon (AGPAT5, Q9NUQ2)

Metabolites:
Anteisotridecanoyl-CoA; CDP-DG(i-13:0/a-13:0); CDP-DG(i-17:0/i-16:0); CL(i-13:0/a-13:0/i-17:0/i-16:0); Coenzyme A; Cytidine monophosphate; Cytidine triphosphate; Dihydroxyacetone phosphate; Glycerol 3-phosphate; Hydrogen Ion; Isotridecanoyl-CoA; LPA(i-13:0/0:0); NAD; NADH; PA(i-13:0/a-13:0); PG(i-13:0/a-13:0); PGP(i-13:0/a-13:0); Phosphate; Pyrophosphate; Water

References:
PMID 16678169, PMID 21173190, PMID 22409430, PMID 18238778, PMID 16460752, PMID 24549054, PMID 7772607, PMID 14702039, PMID 17974005